Path2Models BMID000000140281: Fructose and mannose metabolism
Organism: Thermocrinis albus (strain DSM 14484 / JCM 11386 / HI 11/12)
12 reactions and 13 genes.
The model assigns no subsystems; reactions are grouped by the KEGG pathway of their KEGG reaction, so a group may be only a fragment of its pathway. Arrows are two-way because the pipeline did not curate directions.

1. D-fructose-1,6-bisphosphate D-glyceraldehyde-3-phosphate-lyase (glycerone-phosphate-forming), EC 4.1.2.13
   D-fructofuranose 1,6-bisphosphate(4-) <=> D-glyceraldehyde 3-phosphate + glycerone phosphate  (intracellular)
   Genes: Thal_0539 or Thal_1523 or MetaCyc_GHKY_549_MONOMER

2. D-glyceraldehyde-3-phosphate aldose-ketose-isomerase, EC 5.3.1.1
   glycerone phosphate <=> D-glyceraldehyde 3-phosphate  (intracellular)
   Genes: Thal_0824 or MetaCyc_GHKY_848_MONOMER

3. D-Fructose 1-phosphate D-glyceraldehyde-3-phosphate-lyase, EC 4.1.2.13
   D-glyceraldehyde + glycerone phosphate <=> D-fructofuranose 1-phosphate(2-)  (intracellular)
   Genes: Thal_0539 or Thal_1523 or MetaCyc_GHKY_549_MONOMER

4. L-Fuculose-1-phosphate lactaldehyde-lyase, EC 4.1.2.17
   (S)-lactaldehyde + glycerone phosphate <=> L-fuculose 1-phosphate(2-)  (intracellular)
   Genes: Thal_1241

5. D-Fructose-1,6-bisphosphate 1-phosphohydrolase, EC 3.1.3.11
   H2O + D-fructofuranose 1,6-bisphosphate(4-) <=> beta-D-fructofuranose 6-phosphate(2-) + phosphate  (intracellular)
   Genes: Thal_1523

6. D-mannose-6-phosphate aldose-ketose-isomerase, EC 5.3.1.8
   beta-D-fructofuranose 6-phosphate(2-) <=> D-mannopyranose 6-phosphate(2-)  (intracellular)
   Genes: Thal_0853 or Thal_0917 or MetaCyc_GHKY_951_MONOMER

7. D-mannose 6-phosphate 1,6-phosphomutase, EC 5.4.2.8
   alpha-D-mannose 1-phosphate(2-) <=> D-mannopyranose 6-phosphate(2-)  (intracellular)
   Genes: MetaCyc_GHKY_389_MONOMER

8. ATP:D-fructose-6-phosphate 1-phosphotransferase, EC 2.7.1.11
   H(+) + D-fructofuranose 1,6-bisphosphate(4-) + ADP <=> ATP + beta-D-fructofuranose 6-phosphate(2-)  (intracellular)
   Genes: Thal_1523

9. diphosphate:D-fructose-6-phosphate 1-phosphotransferase, EC 2.7.1.90
   H(+) + D-fructofuranose 1,6-bisphosphate(4-) + phosphate <=> diphosphate(3-) + beta-D-fructofuranose 6-phosphate(2-)  (intracellular)
   Genes: Thal_1523

10. GTP:alpha-D-mannose-1-phosphate guanylyltransferase, EC 2.7.7.13
   H(+) + GTP + alpha-D-mannose 1-phosphate(2-) <=> diphosphate(3-) + GDP-alpha-D-mannose  (intracellular)
   Genes: Thal_0853 or MetaCyc_GHKY_880_MONOMER

11. GDP-mannose 4,6-hydro-lyase (GDP-4-dehydro-6-deoxy-D-mannose-forming), EC 4.2.1.47
   H2O + GDP-4-dehydro-6-deoxy-alpha-D-mannose(2-) <=> GDP-alpha-D-mannose  (intracellular)
   Genes: Thal_0133 or MetaCyc_GHKY_138_MONOMER

12. GDP:D-mannose-1-phosphate guanylyltransferase, EC 2.7.7.22
   H(+) + GDP-alpha-D-mannose + phosphate <=> H(+) + GDP(2-) + alpha-D-mannose 1-phosphate(2-)  (intracellular)
   Genes: Thal_0853